One subsystem of Escherichia coli str. K-12 substr. MG1655 (brsynth/rpExtractSink), a genome-scale metabolic model of Escherichia coli K-12: 12 reactions and 11 genes.
The model file names no subsystems; reactions are grouped by the subsystem or pathway that their identifiers have in BiGG, VMH, KEGG or MetaCyc, so a group may be only a fragment of its pathway.

- H(+) + pyruvate + D-glyceraldehyde 3-phosphate → CO2 + 1-deoxy-D-xylulose 5-phosphate in the cytoplasm. R1D0E6BA2 (EC 2.2.1.7), encoded by DXS_ECOLI. Rhea 12605, 12606; KEGG R05636; MetaNetX MNXR97831.
- H(+) + NADPH + 1-deoxy-D-xylulose 5-phosphate → 2-C-methyl-D-erythritol 4-phosphate + NADP(+) in the cytoplasm. R44EABFA5 (EC 1.1.1.267), encoded by DXR_ECOLI. Rhea 13717, 13718; KEGG R05688; MetaNetX MNXR97830.
- H(+) + 2-C-methyl-D-erythritol 4-phosphate + CTP → diphosphate + 4-CDP-2-C-methyl-D-erythritol in the cytoplasm. RA5E05149 (EC 2.7.7.60), encoded by ISPD_ECOLI. Rhea 13429, 13430; KEGG R05633; MetaNetX MNXR96807.
- 4-CDP-2-C-methyl-D-erythritol + ATP → H(+) + 4-CDP-2-C-methyl-D-erythritol 2-phosphate + ADP in the cytoplasm. R6DC5ED65 (EC 2.7.1.148), encoded by ISPE_ECOLI. Rhea 18437, 18438; KEGG R05634; MetaNetX MNXR96558.
- 4-CDP-2-C-methyl-D-erythritol 2-phosphate → 2-C-methyl-D-erythritol 2,4-cyclic diphosphate + CMP in the cytoplasm. R870CDBC7 (EC 4.6.1.12), encoded by ISPF_ECOLI. Rhea 23864, 23865; KEGG R05637; MetaNetX MNXR101424.
- CoA + acetoacetyl-CoA ⇌ 2 acetyl-CoA in the cytoplasm. R43732CB3_1 (EC 2.3.1.9), encoded by ATOB_ECOLI. Rhea 21036, 21037; KEGG R00238; MetaNetX MNXR95194.
- CoA + acetoacetyl-CoA → 2 acetyl-CoA in the cytoplasm. R43732CB3_2 (EC 2.3.1.9), encoded by FADA_ECOLI or FADI_ECOLI. Rhea 21036, 21037; KEGG R00238; MetaNetX MNXR95194.
- H(+) + NADH + (2E)-4-hydroxy-3-methylbut-2-enyl diphosphate → dimethylallyl diphosphate + H2O + NAD(+) in the cytoplasm. R553C4BBD (EC 1.17.1.2), encoded by ISPH_ECOLI. MetaNetX MNXR97524.
- dimethylallyl diphosphate ⇌ isopentenyl diphosphate in the cytoplasm. R4D22A370 (EC 5.3.3.2), encoded by IDI_ECOLI. Rhea 23284, 23285; KEGG R01123; MetaNetX MNXR100796.
- (2E)-geranyl diphosphate + isopentenyl diphosphate → diphosphate + (2E,6E)-farnesyl diphosphate in the cytoplasm. R4E5FD3D5 (EC 2.5.1.10), encoded by ISPA_ECOLI. Rhea 19361, 19362; KEGG R02003; MetaNetX MNXR99634.
- dimethylallyl diphosphate + isopentenyl diphosphate → (2E)-geranyl diphosphate + diphosphate in the cytoplasm. RBCEFD4FC (EC 2.5.1.1), encoded by ISPA_ECOLI. Rhea 22408, 22409; KEGG R01658; MetaNetX MNXR97512.
- H(+) + NADH + (2E)-4-hydroxy-3-methylbut-2-enyl diphosphate → H2O + NAD(+) + isopentenyl diphosphate in the cytoplasm. R5BA06EDB (EC 1.17.1.2), encoded by ISPH_ECOLI. MetaNetX MNXR100874.

Subsystem: seed:Isoprenoid Biosynthesis